AGORA2 Lactobacillus johnsonii DPC 6026: Glycine, serine, alanine, and threonine metabolism
Organism: Lactobacillus johnsonii DPC 6026
4 reactions and 3 genes.
Reactions are grouped by the subsystem they have in other AGORA2 strains.

1. L-2-amino-3-oxobutanoate decarboxylation (spontaneous), EC 1.1.1.381
   L-2-amino-3-oxobutanoic acid + H+ => ammonioacetone + CO2  (cytoplasm)

2. aspartate-semialdehyde dehydrogenase, EC 1.2.1.11
   L-Aspartate 4-semialdehyde + NADP+ + phosphate <=> 4-Phospho-L-aspartate + H+ + NADPH  (cytoplasm)
   Genes: 909954.3.1071_2.peg

3. aspartate kinase, EC 2.7.2.4
   L-aspartate + ATP <=> 4-Phospho-L-aspartate + ADP  (cytoplasm)
   Genes: 909954.3.1078.peg

4. Glycine Hydroxymethyltransferase, Reversible, EC 2.1.2.1
   L-serine + 5,6,7,8-Tetrahydrofolate <=> Glycine + H2O + 5,10-Methylenetetrahydrofolate  (cytoplasm)
   Genes: 909954.3.296.peg

Genes: 909954.3.1071_2.peg, 909954.3.1078.peg, 909954.3.296.peg